Glycine, serine and threonine metabolism in an organism or community that the file does not name
Subsystem of SRR9206322.asm1 (Gibbons-Lab/2021_microbiome_course_data), a genome-scale metabolic model of an organism or community that the file does not name. It holds 6 reactions and 8 genes.
The model file names no subsystems; reactions are grouped by the subsystem or pathway that their identifiers have in BiGG, VMH, KEGG or MetaCyc, so a group may be only a fragment of its pathway.

- Choline + NADP+ -> Betaine aldehyde + H+ + NADPH in the cytosol. CHOLD3, encoded by k141_77_108.
- Glycine + H+ + Lipoylprotein S2X -> S Aminomethyldihydrolipoylprotein CH6NS2X + CO2 in the cytosol. Glycine-cleavage complex (EC 1.4.4.2), encoded by k141_39_28 or (k141_39_28 and k141_62_12) or (k141_39_28 and k141_44_90 and k141_6_26).
- 2-Oxobutanoate + CoA + NAD+ -> CO2 + NADH + Propanoyl-CoA in the cytosol. 2-Oxobutanoate dehydrogenase, cytosolic, encoded by k141_26_35 or k141_6_26.
- L-Serine -> 2-aminoprop-2-enoate + H2O + H+ in the cytosol. SERDA, encoded by k141_23_15.
- 2-aminoprop-2-enoate + H2O + H+ -> Ammonium + Pyruvate in the cytosol. APDH, no gene assigned.
- L-Serine <-> D-Serine in the cytosol. Serine racemase (EC 5.1.1.10, 5.1.1.18), encoded by k141_76_30.

Genes: k141_77_108, k141_39_28, k141_62_12, k141_44_90, k141_6_26, k141_26_35, k141_23_15, k141_76_30